267747.3 (emmamglass/PATHGENN): Chloroalkane and chloroalkene degradation
Organism: Cutibacterium acnes KPA171202
3 reactions and 7 genes.
The model file names no subsystems; reactions are grouped by the subsystem or pathway that their identifiers have in BiGG, VMH, KEGG or MetaCyc, so a group may be only a fragment of its pathway.
Identifiers like bul:BW21_1944 are KEGG genes, often of other species, which seem to stand in for this genome's matching genes.

- cis-3-Chloro-2-propene-1-ol + NAD <-> cis-3-Chloroallyl aldehyde + NADH + H+ in the cytosol. cis-3-Chloro-2-propene-1-ol:NAD+ oxidoreductase (EC 1.1.1.1), encoded by bul:BW21_1944 or pac:PPA0539 or reh:H16_B1699 or msg:MSMEI_6651 or wei:EQG49_11970 or lbi:LEPBI_I3293.
- H2O + cis-3-Chloroallyl aldehyde -> cis-3-Chloroacrylic acid + 3 H+ in the cytosol. rxn06890 (EC 1.2.1.3), encoded by sld:T261_0279.
- 2-Chloroethanal + H2O + NAD <-> Chloroacetic acid + NADH + 2 H+ in the cytosol. Chloroacetaldehyde:NAD+ oxidoreductase (EC 1.2.1.-, 1.2.1.3), encoded by sld:T261_0279.